One subsystem of AGORA2 Streptococcus pneumoniae GA60080, a genome-scale metabolic model of Streptococcus pneumoniae GA60080, version 2.01: 8 reactions and 2 genes.

- Water + Melibiose → D-Galactose + D-glucose in the cytosol. a-galactosidase (melibiose) (EC 3.2.1.22), encoded by CN46_RS12300 or CN46_RS13995.
- Water + Stachyose ⇌ D-Galactose + Raffinose in the cytosol. a-galactosidase (stachyose) (EC 3.2.1.22), encoded by CN46_RS12300 or CN46_RS13995.
- Water + Raffinose → D-Galactose + Sucrose in the cytosol. Raffinose galactohydrolase (EC 3.2.1.22), encoded by CN46_RS12300 or CN46_RS13995.
- Water + Sucrose → D-Fructose + D-glucose in the cytosol. sucrose hydrolyzing enzyme (EC 3.2.1.26), no gene assigned.
- 29 Water + Chicory inulin → 29 D-Fructose + D-glucose in the cytosol. Inulin degradation by beta-2->1-fructanase, no gene assigned.
- 2 Water + Kestose (2 fru, 1 glc inulin-type fructo-oligosaccharide) → 2 D-Fructose + D-glucose in the extracellular space. Beta-2-1 fructan degradation, extracellular (EC 3.2.1.65), no gene assigned.
- 4 Water + Kestopentaose (4 fru, 1 glc inulin-type fructo-oligosaccharide) → 4 D-Fructose + D-glucose in the extracellular space. Beta-2-1 fructan degradation, extracellular (EC 3.2.1.65), no gene assigned.
- 3 Water + Kestotetraose (3 fru, 1 glc inulin-type fructo-oligosaccharide) → 3 D-Fructose + D-glucose in the extracellular space. Beta-2-1 fructan degradation, extracellular (EC 3.2.1.65), no gene assigned.

Genes: CN46_RS12300, CN46_RS13995

Subsystem: Plant polysaccharide degradation